A KEGG organism pathway
Organism: Bifidobacterium animalis subsp. lactis Bi-07 (Prokaryotes > Bacteria > Actinomycetota > Bifidobacterium)
The steps and any description are KEGG's general ones. This genome's genes are matched to them by orthology.

Genes:
* W91_0309: Cytoplasmic axial filament protein CafA and Ribonuclease G [K08300; EC 3.1.26.12]
* W91_1041: Enolase [K01689; EC 4.2.1.11]
* W91_0335: Polyribonucleotide nucleotidyltransferase [K00962; EC 2.7.7.8]
* W91_0588: ATP-dependent DNA helicase RecQ [K03654; EC 5.6.2.4]
* W91_1495: Transcription termination factor Rho [K03628]
* W91_1365: Ribonuclease J2 (endoribonuclease in RNA processing) [K12574; EC 3.1.-.-]
* dnaK (W91_1586): Chaperone protein DnaK [K04043]
* groEL (W91_0682): Heat shock protein 60 family chaperone GroEL [K04077; EC 5.6.1.7]
* W91_0203: Polyphosphate kinase [K00937; EC 2.7.4.1]
* W91_1650: tRNA nucleotidyltransferase [K00970; EC 2.7.7.19]

The pathway described above: RNA degradation - Bifidobacterium animalis subsp. lactis Bi-07
KEGG pathway bls03018
Class: Genetic Information Processing > Folding, sorting and degradation
